One subsystem of Nitrosococcus_oceani_ATCC_19707_SEED_model (yw595/SEED), a genome-scale metabolic model of Nitrosococcus oceani ATCC 19707: 5 reactions and 3 genes.

- H2O + GTP -> Formamidopyrimidine nucleoside triphosphate in the cytosol. GTP 7,8-8,9-dihydrolase (EC 3.5.4.16), encoded by (peg.1428) or (peg.2482).
- H2O + Formamidopyrimidine nucleoside triphosphate <-> Formate + H+ + 2,5-Diaminopyrimidine nucleoside triphosphate in the cytosol. Formamidopyrimidine nucleoside triphosphate 7,8-8,9-dihydrolase (EC 3.5.4.16), encoded by (peg.1428) or (peg.2482).
- 2,5-Diaminopyrimidine nucleoside triphosphate <-> 2,5-Diamino-6-(5'-triphosphoryl-3',4'-trihydroxy-2'-oxopentyl)- amino-4-oxopyrimidine in the cytosol. GTP 7,8-8,9-dihydrolase (EC 3.5.4.16), encoded by (peg.1428) or (peg.2482).
- 2,5-Diamino-6-(5'-triphosphoryl-3',4'-trihydroxy-2'-oxopentyl)- amino-4-oxopyrimidine -> H2O + 7,8-Dihydroneopterin 3'-triphosphate in the cytosol. 2-Amino-4-hydroxy-6-(erythro-1,2,3-trihydroxypropyl) (EC 3.5.4.16), encoded by (peg.1428) or (peg.2482).
- 4a-Hydroxytetrahydrobiopterin <-> H2O + Dihydrobiopterin in the cytosol. 4a-hydroxytetrahydrobiopterin hydro-lyase (EC 4.2.1.96), encoded by peg.2910.

Subsystem: Pterin biosynthesis